Pathway: Pentose phosphate pathway - Mycoplasma capricolum subsp. capricolum ATCC 27343
KEGG pathway mcp00030
Organism: Mycoplasma capricolum subsp. capricolum ATCC 27343 (Prokaryotes > Bacteria > Mycoplasmatota > Mycoplasma)
Derived from the reference map by orthology, which does not show that the pathway is active here.
Class: Metabolism > Carbohydrate metabolism

The pentose phosphate pathway is a process of glucose turnover that produces NADPH as reducing equivalents and pentoses as essential parts of nucleotides. There are two different phases in the pathway. One is irreversible oxidative phase in which glucose-6P is converted to ribulose-5P by oxidative decarboxylation, and NADPH is generated. The other is reversible non-oxidative phase in which phosphorylated sugars are interconverted to generate xylulose-5P, ribulose-5P, and ribose-5P. Phosphoribosyl pyrophosphate (PRPP) formed from ribose-5P is an activated compound used in the biosynthesis of histidine and purine/pyrimidine nucleotides. This pathway map also shows the Entner-Doudoroff pathway where 6-P-gluconate is dehydrated and then cleaved into pyruvate and glyceraldehyde-3P.

Pentose phosphate pathway (Pentose phosphate cycle) (module M00004, partly present)
Step 1: beta-D-Glucose 6-phosphate => D-Glucono-1,5-lactone 6-phosphate. Reaction R02736 or R10907. No gene is listed for this step.
Step 2: D-Glucono-1,5-lactone 6-phosphate => 6-Phospho-D-gluconate. Reaction R02035. No gene is listed for this step.
Step 3: 6-Phospho-D-gluconate => D-Ribulose 5-phosphate. 6-Phospho-D-gluconate + NADP+ <=> D-Ribulose 5-phosphate + CO2 + NADPH + H+ (R01528, EC 1.1.1.44). Catalysed by 6-phosphogluconate dehydrogenase: MCAP_0460. Alternatively: 6-Phospho-D-gluconate + NAD+ <=> D-Ribulose 5-phosphate + CO2 + NADH + H+ (R10221, EC 1.1.1.343). Catalysed by 6-phosphogluconate dehydrogenase: MCAP_0460.
Step 4: D-Ribulose 5-phosphate <=> D-Xylulose 5-phosphate (R01529, EC 5.1.3.1). Catalysed by ribulose-phosphate 3-epimerase: MCAP_0589, rpe (MCAP_0260).
Step 5: From the product of step 3: D-Ribulose 5-phosphate <=> D-Ribose 5-phosphate. D-Ribose 5-phosphate <=> D-Ribulose 5-phosphate (R01056, EC 5.3.1.6). Catalysed by ribose 5-phosphate isomerase B: MCAP_0074.
Step 6: D-Ribose 5-phosphate + D-Xylulose 5-phosphate <=> Sedoheptulose 7-phosphate + D-Glyceraldehyde 3-phosphate. Sedoheptulose 7-phosphate + D-Glyceraldehyde 3-phosphate <=> D-Ribose 5-phosphate + D-Xylulose 5-phosphate (R01641, EC 2.2.1.1). Catalysed by transketolase: tkt (MCAP_0610).
Step 7: Sedoheptulose 7-phosphate + D-Glyceraldehyde 3-phosphate <=> D-Erythrose 4-phosphate + D-Fructose 6-phosphate. Reaction R08575. No gene is listed for this step.
Step 8: D-Erythrose 4-phosphate + D-Xylulose 5-phosphate <=> D-Fructose 6-phosphate + D-Glyceraldehyde 3-phosphate. D-Fructose 6-phosphate + D-Glyceraldehyde 3-phosphate <=> D-Erythrose 4-phosphate + D-Xylulose 5-phosphate (R01067, EC 2.2.1.1). Catalysed by transketolase: tkt.
Step 9: D-Fructose 6-phosphate <=> alpha-D-Glucose 6-phosphate. alpha-D-Glucose 6-phosphate <=> D-Fructose 6-phosphate (R13199, EC 5.3.1.9). Catalysed by glucose-6-phosphate isomerase: pgi (MCAP_0465).
Step 10: alpha-D-Glucose 6-phosphate <=> beta-D-Glucose 6-phosphate (R02739, EC 5.3.1.9). Catalysed by glucose-6-phosphate isomerase: pgi.

Formaldehyde assimilation, ribulose monophosphate pathway (module M00345, partly present)
Step 1: D-Ribulose 5-phosphate + Formaldehyde <=> D-arabino-Hex-3-ulose 6-phosphate. Reaction R05338. No gene is listed for this step.
Step 2: D-arabino-Hex-3-ulose 6-phosphate <=> D-Fructose 6-phosphate. Reaction R05339. No gene is listed for this step.
Step 3: D-Fructose 6-phosphate => D-Fructose 1,6-bisphosphate. ATP + D-Fructose 6-phosphate <=> ADP + D-Fructose 1,6-bisphosphate (R00756, EC 2.7.1.11). Catalysed by 6-phosphofructokinase 1: pfkA (MCAP_0220).
Step 4: D-Fructose 1,6-bisphosphate <=> D-Glyceraldehyde 3-phosphate. D-Fructose 1,6-bisphosphate <=> Glycerone phosphate + D-Glyceraldehyde 3-phosphate (R01068, EC 4.1.2.13). Catalysed by fructose-bisphosphate aldolase, class II: fba (MCAP_0136).

Further reactions
* D-Ribose 5-phosphate <=> 5-Phospho-alpha-D-ribose 1-diphosphate. ATP + D-Ribose 5-phosphate <=> AMP + 5-Phospho-alpha-D-ribose 1-diphosphate (R01049, EC 2.7.6.1). Catalysed by ribose-phosphate pyrophosphokinase: prs (MCAP_0104).
* D-Glyceraldehyde 3-phosphate => 3-Phospho-D-glycerate. D-Glyceraldehyde 3-phosphate + NADP+ + H2O <=> 3-Phospho-D-glycerate + NADPH + H+ (R01058, EC 1.2.1.9). Catalysed by glyceraldehyde-3-phosphate dehydrogenase (NADP+): MCAP_0461.
* alpha-D-Glucose 6-phosphate <=> beta-D-Fructose 6-phosphate (R02740, EC 5.3.1.9). Catalysed by glucose-6-phosphate isomerase: pgi.
* alpha-D-Ribose 1-phosphate <=> D-Ribose 5-phosphate (R01057, EC 5.4.2.2). Catalysed by phosphoglucomutase: MCAP_0756.
* 2-Deoxy-D-ribose 5-phosphate <=> D-Glyceraldehyde 3-phosphate. 2-Deoxy-D-ribose 5-phosphate <=> D-Glyceraldehyde 3-phosphate + Acetaldehyde (R01066, EC 4.1.2.4). Catalysed by deoxyribose-phosphate aldolase: deoC (MCAP_0755).

Modules complete in this genome
* PRPP biosynthesis, ribose-5P => PRPP (M00005)
